One subsystem of AGORA2 Salmonella enterica subsp enterica serovar Paratyphi A str JX05 19, a genome-scale metabolic model of Salmonella enterica subsp enterica serovar Paratyphi A str JX05 19, version 2.01: 28 reactions and 27 genes.

- 5-Dehydro-D-gluconate + H+ + NADPH <=> D-gluconate + NADP+ in the cytosol. 5-dehydro-D-gluconate reductase (EC 1.1.1.69), encoded by JXSPA_RS26315.
- ATP + D-gluconate => 6-Phospho-D-gluconate + ADP + H+ in the cytosol. gluconokinase (EC 2.7.1.12), encoded by JXSPA_RS26325 or JXSPA_RS22240.
- 6-Phospho-D-gluconate => 2-Dehydro-3-deoxy-D-gluconate 6-phosphate + H2O in the cytosol. 6-phosphogluconate dehydratase (EC 4.2.1.12), encoded by 1072570.3.967_2.peg.
- 2-Dehydro-3-deoxy-D-gluconate 6-phosphate => Glyceraldehyde 3-phosphate + Pyruvate in the cytosol. 2-dehydro-3-deoxy-phosphogluconate aldolase (EC 4.1.2.14), no gene assigned.
- Glyceraldehyde 3-phosphate + Sedoheptulose 7-phosphate <=> D-Erythrose 4-phosphate + D-Fructose 6-phosphate in the cytosol. Transaldolase (EC 2.2.1.2), encoded by 1072570.3.363_41.peg or 1072570.3.4653_41.peg.
- Sedoheptulose 1,7-bisphosphate <=> Dihydroxyacetone phosphate + D-Erythrose 4-phosphate in the cytosol. Sedoheptulose 1,7-bisphosphate D-glyceraldehyde-3-phosphate-lyase (EC 4.1.2.13), encoded by JXSPA_RS20115 or JXSPA_RS10130.
- D-Erythrose 4-phosphate + D-xylulose 5-phosphate(2-) <=> D-Fructose 6-phosphate + Glyceraldehyde 3-phosphate in the cytosol. Transketolase (EC 2.2.1.1), encoded by 1072570.3.3069_42.peg or 1072570.3.362_42.peg or 1072570.3.498_44.peg or 1072570.3.499_43.peg.
- alpha-D-Ribose 5-phosphate + D-xylulose 5-phosphate(2-) <=> Glyceraldehyde 3-phosphate + Sedoheptulose 7-phosphate in the cytosol. Transketolase (EC 2.2.1.1), encoded by 1072570.3.3069_42.peg or 1072570.3.362_42.peg or 1072570.3.498_44.peg or 1072570.3.499_43.peg.
- ATP + Sedoheptulose 7-phosphate => ADP + H+ + Sedoheptulose 1,7-bisphosphate in the cytosol. ATPSedoheptulose 7-phosphate 1-phosphotransferase (EC 2.7.1.11), encoded by JXSPA_RS24640.
- 6-Phospho-D-gluconate + NADP+ => CO2 + NADPH + D-ribulose 5-phosphate(2-) in the cytosol. Phosphogluconate Dehydrogenase (EC 1.1.1.351, 1.1.1.44), encoded by 1072570.3.768_18.peg.
- D-ribulose 5-phosphate(2-) <=> D-xylulose 5-phosphate(2-) in the cytosol. Ribulose 5-Phosphate 3-Epimerase (EC 5.1.3.1), encoded by JXSPA_RS22030 or JXSPA_RS24715.
- alpha-D-Ribose 5-phosphate <=> D-ribulose 5-phosphate(2-) in the cytosol. Ribose-5-Phosphate Isomerase (EC 5.3.1.6), encoded by JXSPA_RS20090.
- ATP + 2-deoxy-D-ribose => 2-deoxy-D-ribose 5-phosphate(2-) + ADP + H+ in the cytosol. Deoxyribokinase (EC 2.7.1.15), encoded by JXSPA_RS23700 or JXSPA_RS23325.
- 2-deoxy-D-ribose 5-phosphate(2-) => Acetaldehyde + Glyceraldehyde 3-phosphate in the cytosol. Deoxyribose-Phosphate Aldolase (EC 4.1.2.4), no gene assigned.
- 2-Deoxy-D-ribose 1-phosphate <=> 2-deoxy-D-ribose 5-phosphate(2-) in the cytosol. 2-Deoxy-D-Ribose 1-Phosphate 1, 5-Phosphomutase Ec:5.4.2.7, encoded by JXSPA_RS26740.
- D-Glucose 6-phosphate + NADP+ => 6-phospho-D-glucono-1,5-lactone + H+ + NADPH in the cytosol. glucose 6-phosphate dehydrogenase, encoded by JXSPA_RS11290.
- 6-phospho-D-glucono-1,5-lactone + H2O => 6-Phospho-D-gluconate + H+ in the cytosol. 6-Phosphogluconolactonase (EC 3.1.1.31), encoded by 1072570.3.2038_32.peg.
- D-glucose [periplasm] + H2O [periplasm] + Ubiquinone-8 [cytosol] => D-gluconate [periplasm] + H+ [periplasm] + Ubiquinol-8 [cytosol]. Glucose dehydrogenase (ubiquinone-8 as acceptor), periplasmatic, no gene assigned.
- beta D-glucose + Menaquinone 8 <=> Gluconolactone + Menaquinol 8 in the cytosol. beta-D-Glucose:quinone 1-oxoreductase (menaquinone), encoded by 1072570.3.124_17.peg.
- beta D-glucose + Ubiquinone-8 => Gluconolactone + Ubiquinol-8 in the cytosol. beta-D-Glucose:quinone 1-oxoreductase (ubiquinone), irreversible, encoded by 1072570.3.124_17.peg.
- 5-Dehydro-D-gluconate + H+ + NADH <=> L-Idonate + NAD+ in the cytosol. L-idonate 5-dehydrogenase (EC 1.1.1.264), encoded by JXSPA_RS26320.
- 5-Dehydro-D-gluconate + H+ + NADPH => L-Idonate + NADP+ in the cytosol. L-indonate 5-dehydrogenase (NADP) (EC 1.1.1.264), encoded by JXSPA_RS26320.
- alpha-D-Ribose 1-phosphate <=> alpha-D-Ribose 5-phosphate in the cytosol. Phosphopentomutase (EC 5.4.2.-, 5.4.2.2, 5.4.2.7), encoded by JXSPA_RS26740.
- ATP + alpha-D-Ribose 5-phosphate <=> AMP + H+ + 5-Phospho-alpha-D-ribose 1-diphosphate in the cytosol. Phosphoribosylpyrophosphate Synthetase (EC 2.7.6.1), encoded by JXSPA_RS11790.
- ATP + D-ribose => ADP + H+ + alpha-D-Ribose 5-phosphate in the cytosol. Ribokinase (EC 2.7.1.15), encoded by JXSPA_RS23325 or JXSPA_RS23700.
- ATP + D-ribulose => ADP + H+ + D-ribulose 5-phosphate(2-) in the cytosol. D-Ribulokinase (EC 2.7.1.47), encoded by JXSPA_RS07355.
- ATP + L-Ribulose => ADP + H+ + L-Ribulose 5-phosphate in the cytosol. L-ribulokinase (L-ribulose) (EC 2.7.1.16), encoded by JXSPA_RS07355.
- ATP + D-xylulose => ADP + H+ + D-xylulose 5-phosphate(2-) in the cytosol. Xylulokinase (EC 2.7.1.17), encoded by JXSPA_RS22760.

Genes: JXSPA_RS26315, JXSPA_RS23700, JXSPA_RS23325, 1072570.3.967_2.peg, JXSPA_RS20115, JXSPA_RS10130, JXSPA_RS11290, 1072570.3.768_18.peg, JXSPA_RS26325, JXSPA_RS22240, 1072570.3.124_17.peg, JXSPA_RS26320, JXSPA_RS24640, 1072570.3.2038_32.peg, JXSPA_RS26740, JXSPA_RS11790, JXSPA_RS07355, JXSPA_RS22030, JXSPA_RS24715, JXSPA_RS20090, 1072570.3.363_41.peg, 1072570.3.4653_41.peg, 1072570.3.3069_42.peg, 1072570.3.362_42.peg, 1072570.3.498_44.peg, 1072570.3.499_43.peg, JXSPA_RS22760

Subsystem: Pentose phosphate pathway